ModelinRefCondition_udcpdp_c (bgoli/cbmpy-dev): Starch and sucrose metabolism
Organism: an organism or community that the file does not name
3 reactions.
The model file names no subsystems; reactions are grouped by the subsystem or pathway that their identifiers have in BiGG, VMH, KEGG or MetaCyc, so a group may be only a fragment of its pathway.

- Glycerol 3-phosphate + ADPglucose → ADP + H+ + 2-(beta-D-Glucosyl)-sn-glycerol 3-phosphate in the cytosol. glucosylglycerol-phosphate synthase (EC 2.4.1.213), no gene assigned.
- H2O + 2-(beta-D-Glucosyl)-sn-glycerol 3-phosphate → Phosphate + 2-(beta-D-Glucosyl)-sn-glycerol in the cytosol. glucosylglycerol 3-phosphatase (EC 3.1.3.69), no gene assigned.
- H2O + Maltose → 2 D-Glucose in the cytosol. alpha-glucosidase (EC 3.2.1.20), no gene assigned.